Cysteine and methionine metabolism in [Subdoligranulum] sp. CAG:314 & CIM:MAG 76 (metagenomic species pangenome msp_0555)
Subsystem of Gut microbiome atlas model msp_0555, a genome-scale metabolic model of [Subdoligranulum] sp. CAG:314 & CIM:MAG 76 (metagenomic species pangenome msp_0555). It holds 30 reactions.
The model file names no subsystems; reactions are grouped by the subsystem or pathway that their identifiers have in BiGG, VMH, KEGG or MetaCyc, so a group may be only a fragment of its pathway.

1. serine O-acetyltransferase, EC 2.3.1.30
   Acetyl-CoA + L-Serine → CoA + O-Acetyl-L-serine  (cytosol)

2. O3-Acetyl-L-serine acetate-lyase (adding hydrogen sulfide), EC 2.5.1.47, 2.5.1.65, 4.2.99.8
   H2S + O-Acetyl-L-serine → Acetate + H+ + L-Cysteine  (cytosol)

3. L-Cysteine L-homocysteine-lyase (deaminating), EC 4.1.99.1, 4.4.1.1, 4.4.1.8
   H2O + L-Cysteine → NH3 + Pyruvate + H2S  (cytosol)

4. L-Cystine Lysteine-lyase (deaminating), EC 4.4.1.1, 4.4.1.8
   H2O + L-Cystine ⇌ NH3 + Pyruvate + Thiocysteine  (cytosol)

5. O-Acetyl-L-homoserine acetate-lyase (adding methanethiol), EC 2.5.1.49, 4.2.99.8, 4.2.99.10
   H2S + O-Acetyl-L-homoserine → Acetate + H+ + Homocysteine  (cytosol)

6. S-Adenosyl-L-homocysteine hydrolase, EC 3.3.1.1
   Adenosine + Homocysteine → H2O + S-Adenosyl-homocysteine  (cytosol)

7. S-Adenosyl-L-homocysteine homocysteinylribohydrolase, EC 3.2.2.9
   H2O + S-Adenosyl-homocysteine ⇌ Adenine + S-Ribosylhomocysteine  (cytosol)

8. Methylthioadenosine methylthioribohydrolase, EC 3.2.2.16, 3.2.2.9
   H2O + 5-Methylthioadenosine ⇌ Adenine + 5-Methylthio-D-ribose  (cytosol)

9. 5'-Methylthioadenosine:orthophosphate, EC 2.4.2.28
   Phosphate + H+ + 5-Methylthioadenosine ⇌ Adenine + methylthioribose-1-phosphate  (cytosol)

10. 5-Methylthio-5-deoxy-D-ribose-1-phosphate ketol-isomerase, EC 5.3.1.23
   methylthioribose-1-phosphate ⇌ methylthioribulose-1-phosphate  (cytosol)

11. S-Methyl-5-thio-D-ribulose-1-phosphate hydro-lyase, EC 4.2.1.109
   methylthioribulose-1-phosphate → H2O + 2,3-diketo5-methylthio-1-phosphopentane  (cytosol)

12. 2,3-diketo-5-methylthiopentyl-1-phosphate enolase, EC 3.1.3.77
   2,3-diketo5-methylthio-1-phosphopentane ⇌ H+ + 2-Hydroxy-3-keto-5-methylthiopentenyl-1-phosphate  (cytosol)

13. 2-hydroxy-3-keto-5-methylthiopentenyl-1-phosphate phophatase, EC 3.1.3.77
   H2O + 2-Hydroxy-3-keto-5-methylthiopentenyl-1-phosphate → Phosphate + H+ + 1,2-dihydroxy-3-keto-5-methylthiopentene  (cytosol)

14. 1,2-dihydroxy-5-(methylthio)pent-1-en-3-one:oxygen oxidoreductase, EC 1.13.11.54
   O2 + 1,2-dihydroxy-3-keto-5-methylthiopentene → Formate + H+ + 4-methylthio 2-oxobutyrate  (cytosol)

15. 2-keto-4-methylthiobutyrate transamination, EC 2.6.1.5, 2.6.1.57
   L-Glutamate + 4-methylthio 2-oxobutyrate ⇌ 2-Oxoglutarate + L-Methionine  (cytosol)

16. L-Cysteine:2-oxoglutarate aminotransferase, EC 2.6.1.3, 2.6.1.1
   2-Oxoglutarate + L-Cysteine ⇌ L-Glutamate + Mercaptopyruvate  (cytosol)

17. L-Cysteate:2-oxoglutarate aminotransferase, EC 2.6.1.1
   2-Oxoglutarate + L-Cysteate ⇌ L-Glutamate + 3-Sulfopyruvate  (cytosol)

18. 3-Sulfino-L-alanine:2-oxoglutarate aminotransferase, EC 2.6.1.1
   L-Glutamate + 3-Sulfinopyruvate → 2-Oxoglutarate + 3-Sulfinoalanine  (cytosol)

19. 3-Mercaptolactate:NAD+ oxidoreductase, EC 1.1.1.27
   NADH + H+ + Mercaptopyruvate → NAD + 3-Mercaptolactate  (cytosol)

20. ATP:L-methione S-adenosyltransferase, EC 2.5.1.6
   H2O + ATP + L-Methionine ⇌ Phosphate + PPi + S-Adenosyl-L-methionine  (cytosol)

21. S-Adenosyl-L-methionine carboxy-lyase, EC 4.1.1.50
   S-Adenosyl-L-methionine + H+ → CO2 + S-Adenosylmethioninamine  (cytosol)

22. S-Adenosylmethioninamine:putrescine 3-aminopropyltransferase, EC 2.5.1.16
   Putrescine + S-Adenosylmethioninamine → H+ + 5-Methylthioadenosine + Spermidine  (cytosol)

23. S-Adenosyl-L-methionine:DNA (cytosine-5-)-methyltransferase, EC 2.1.1.37
   S-Adenosyl-L-methionine + DNA cytosine → S-Adenosyl-homocysteine + H+ + DNA 5-methylcytosine  (cytosol)

24. 5-Methyltetrahydrofolate:L-homocysteine S-methyltransferase, EC 2.1.1.13, 2.1.1.14
   5-Methyltetrahydrofolate + Homocysteine → L-Methionine + Tetrahydrofolate  (cytosol)

25. L-Cysteine:oxygen oxidoreductase, EC 1.13.11.20
   O2 + L-Cysteine → H+ + 3-Sulfinoalanine  (cytosol)

26. L-Serine hydro-lyase (deaminating), EC 4.3.1.17
   L-Serine ⇌ H2O + Dehydroalanine  (cytosol)

27. Acetyl-CoA:L-homoserine O-acetyltransferase, EC 2.3.1.31
   Acetyl-CoA + L-Homoserine → CoA + O-Acetyl-L-homoserine  (cytosol)

28. O-Acetyl-L-homoserine acetate-lyase (adding methanethiol), EC 2.5.1.49
   H2S2O3 + O-Acetyl-L-homoserine + trdrd → Acetate + Sulfite + Homocysteine + trdox  (cytosol)

29. Succinyl-CoA:L-homoserine O-succinyltransferase, EC 2.3.1.46
   Succinyl-CoA + L-Homoserine → CoA + O-Succinyl-L-homoserine  (cytosol)

30. L-cysteate bisulfite-lyase (deaminating), EC 4.4.1.25
   H2O + L-Cysteate → NH3 + Pyruvate + Sulfite  (cytosol)